# Propanoate metabolism - Bifidobacterium breve DSM 20213 = JCM 1192
KEGG pathway bbrd00640
Organism: Bifidobacterium breve DSM 20213 = JCM 1192 (Prokaryotes > Bacteria > Actinomycetota > Bifidobacterium)
Derived from the reference map by orthology, which does not show that the pathway is active here.
Class: Metabolism > Carbohydrate metabolism

Reactions
  Propanoyl-CoA => (S)-Methylmalonyl-CoA. ATP + Propanoyl-CoA + HCO3- <=> ADP + Orthophosphate + (S)-Methylmalonyl-CoA (R01859, EC 6.4.1.3). Catalysed by propionyl-CoA carboxylase beta subunit: BBBR_1721; acetyl-CoA/propionyl-CoA/long-chain acyl-CoA carboxylase, biotin carboxylase, biotin carboxyl carrier protein: BBBR_1722.
  Propanoyl phosphate <=> Propanoyl-CoA. Propanoyl-CoA + Orthophosphate <=> Propanoyl phosphate + CoA (R00921, EC 2.3.1.8). Catalysed by phosphate acetyltransferase: BBBR_0724.
  2-Oxobutanoate <=> Propanoyl-CoA. 2-Oxobutanoate + CoA <=> Propanoyl-CoA + Formate (R06987, EC 2.3.1.54). Catalysed by formate C-acetyltransferase: BBBR_0755.
  Enzyme N6-(dihydrolipoyl)lysine => Enzyme N6-(lipoyl)lysine. Enzyme N6-(dihydrolipoyl)lysine + NAD+ <=> Enzyme N6-(lipoyl)lysine + NADH + H+ (R07618, EC 1.8.1.4). Catalysed by dihydrolipoyl dehydrogenase: BBBR_0620.
  Propanoate <=> Propanoyl phosphate. ATP + Propanoate <=> ADP + Propanoyl phosphate (R01353, EC 2.7.2.1). Catalysed by acetate kinase: BBBR_0723.
  Acetyl-CoA => Malonyl-CoA. ATP + Acetyl-CoA + HCO3- <=> ADP + Orthophosphate + Malonyl-CoA (R00742, EC 6.4.1.2). Catalysed by acetyl-CoA/propionyl-CoA/long-chain acyl-CoA carboxylase, biotin carboxylase, biotin carboxyl carrier protein: BBBR_1722.
  Succinate <=> Succinyl-CoA. ATP + Succinate + CoA <=> ADP + Orthophosphate + Succinyl-CoA (R00405, EC 6.2.1.5). Catalysed by succinyl-CoA synthetase alpha subunit: BBBR_0968; succinyl-CoA synthetase beta subunit: BBBR_0967.
  2-Hydroxybutanoic acid <=> 2-Oxobutanoate. 2-Hydroxybutanoic acid + NAD+ <=> 2-Oxobutanoate + NADH + H+ (R01000, EC 1.1.1.27). Catalysed by L-lactate dehydrogenase: BBBR_0947, BBBR_1334.
  Propane-1,2-diol <=> (S)-Lactaldehyde. Propane-1,2-diol + NAD+ <=> (S)-Lactaldehyde + NADH + H+ (R02257, EC 1.1.1.77). Catalysed by lactaldehyde reductase: BBBR_1543.
